Aminoacyl-tRNA biosynthesis in Asticcacaulis excentricus (strain ATCC 15261 / DSM 4724 / VKM B-1370 / CB 48)
Subsystem of Path2Models BMID000000141197, a genome-scale metabolic model of Asticcacaulis excentricus (strain ATCC 15261 / DSM 4724 / VKM B-1370 / CB 48). It holds 26 reactions and 48 genes.
The model assigns no subsystems; reactions are grouped by the KEGG pathway of their KEGG reaction, so a group may be only a fragment of its pathway. Arrows are two-way because the pipeline did not curate directions.

1. 10-Formyltetrahydrofolate:L-methionyl-tRNA N-formyltransferase, EC 2.1.2.9
   (6S)-5,6,7,8-tetrahydrofolate + N-formylmethionyl-tRNA(fMet) <=> 10-formyltetrahydrofolate(2-) + Met-tRNA(Met)  (intracellular)
   Genes: Astex_0892

2. L-Methionine:tRNAMet ligase (AMP-forming), EC 6.1.1.10
   H(+) + diphosphate(3-) + AMP + Met-tRNA(Met) <=> ATP + L-methionine zwitterion + tRNA(Met)  (intracellular)
   Genes: Astex_2732 or MetaCyc_GJ7A_2771_MONOMER

3. L-Cysteine:tRNA(Cys) ligase (AMP-forming), EC 6.1.1.16
   H(+) + ATP + L-cysteine zwitterion + tRNA(Cys) <=> diphosphate(3-) + AMP + L-cysteinyl-tRNA(Cys)  (intracellular)
   Genes: Astex_1763 or MetaCyc_GJ7A_1785_MONOMER

4. L-glutamate:tRNA(Glu) ligase (AMP-forming), EC 6.1.1.17, 6.1.1.24
   ATP + L-glutamate + tRNA(Glu) <=> diphosphate(3-) + AMP + L-glutamyl-tRNA(Glu)  (intracellular)
   Genes: Astex_0579 or MetaCyc_GJ7A_585_MONOMER

5. Glu-tRNA(Gln):L-glutamine amido-ligase(ADP-forming), EC 6.3.5.7
   H2O + ATP + L-glutamine zwitterion + L-glutamyl-tRNA(Glu) <=> 2 H(+) + ADP + L-glutamate + Gln-tRNA(Gln) + phosphate  (intracellular)
   Genes: Astex_2522 or Astex_3169 or Astex_3180 or Astex_3181 or MetaCyc_GJ7A_3225_MONOMER or MetaCyc_GJ7A_3236_MONOMER or MetaCyc_GJ7A_3237_MONOMER

6. L-Glutamine:tRNA(Gln) ligase (AMP-forming), EC 6.1.1.18
   H(+) + diphosphate(3-) + AMP + Gln-tRNA(Gln) <=> ATP + L-glutamine zwitterion + tRNA(Gln)  (intracellular)

7. Asp-tRNA(Asn):L-glutamine amido-ligase (ADP-forming), EC 6.3.5.6
   H2O + ATP + L-glutamine zwitterion + L-aspartyl-tRNA(Asn) <=> 2 H(+) + ADP + L-glutamate + Asn-tRNA(Asn) + phosphate  (intracellular)
   Genes: Astex_2522 or Astex_3169 or Astex_3180 or Astex_3181 or MetaCyc_GJ7A_3225_MONOMER or MetaCyc_GJ7A_3236_MONOMER or MetaCyc_GJ7A_3237_MONOMER

8. L-Asparagine:tRNA(Asn) ligase (AMP-forming), EC 6.1.1.22
   H(+) + diphosphate(3-) + AMP + Asn-tRNA(Asn) <=> L-asparagine zwitterion + ATP + tRNA(Asn)  (intracellular)

9. L-Aspartate:tRNAAsp ligase (AMP-forming), EC 6.1.1.-, 6.1.1.23
   ATP + L-aspartate(1-) + tRNA(Asn) <=> diphosphate(3-) + AMP + L-aspartyl-tRNA(Asn)  (intracellular)

10. L-Aspartate:tRNA(Asp) ligase (AMP-forming), EC 6.1.1.12, 6.1.1.23
   ATP + L-aspartate(1-) + tRNA(Asp) <=> diphosphate(3-) + AMP + L-aspartyl-tRNA(Asn)  (intracellular)
   Genes: Astex_3015 or MetaCyc_GJ7A_3068_MONOMER

11. L-Isoleucine:tRNA(Ile) ligase (AMP-forming), EC 6.1.1.5
   H(+) + diphosphate(3-) + AMP + L-isoleucyl-tRNA(Ile) <=> L-isoleucine zwitterion + ATP + tRNA(Ile)  (intracellular)
   Genes: Astex_3467 or MetaCyc_GJ7A_3529_MONOMER

12. L-Histidine:tRNA(His) ligase (AMP-forming), EC 6.1.1.21
   H(+) + diphosphate(3-) + AMP + L-histidyl-tRNA(His) <=> L-histidine zwitterion + ATP + tRNA(His)  (intracellular)
   Genes: Astex_3242 or MetaCyc_GJ7A_3298_MONOMER

13. L-Phenylalanine:tRNA(Ala) ligase (AMP-forming), EC 6.1.1.20
   H(+) + diphosphate(3-) + AMP + L-phenylalanyl-tRNA(Phe) <=> ATP + tRNA(Phe) + L-phenylalanine  (intracellular)
   Genes: Astex_1819 or Astex_1820 or MetaCyc_GJ7A_1842_MONOMER or MetaCyc_GJ7A_1843_MONOMER

14. L-Arginine:tRNA(Arg) ligase (AMP-forming), EC 6.1.1.19
   2 H(+) + diphosphate(3-) + AMP + Arg-tRNA(Arg) <=> ATP + L-argininium(1+) + tRNA(Arg)  (intracellular)
   Genes: Astex_0698 or MetaCyc_GJ7A_705_MONOMER

15. glycine:tRNA(Gly) ligase (AMP-forming), EC 6.1.1.14
   H(+) + diphosphate(3-) + AMP + glycyl-tRNA(Gly) <=> glycine + ATP + tRNA(Gly)  (intracellular)
   Genes: Astex_3120 or Astex_3121 or MetaCyc_GJ7A_3173_MONOMER or MetaCyc_GJ7A_3174_MONOMER

16. L-Serine:tRNA(Ser) ligase (AMP-forming), EC 6.1.1.11
   H(+) + diphosphate(3-) + AMP + L-seryl-tRNA(Ser) <=> ATP + L-serine + tRNA(Ser)  (intracellular)
   Genes: Astex_1349 or MetaCyc_GJ7A_1366_MONOMER

17. L-serine:tRNASec ligase (AMP-forming), EC 6.1.1.11
   H(+) + ATP + L-serine + tRNA(Sec) <=> diphosphate(3-) + AMP + L-seryl-tRNA(Sec)  (intracellular)
   Genes: Astex_1349 or MetaCyc_GJ7A_1366_MONOMER

18. L-Valine:tRNAVal ligase (AMP-forming), EC 6.1.1.9
   H(+) + diphosphate(3-) + AMP + L-valyl-tRNA(Val) <=> L-valine zwitterion + ATP + tRNA(Val)  (intracellular)
   Genes: Astex_3136 or MetaCyc_GJ7A_3189_MONOMER

19. L-Alanine:tRNA(Ala) ligase (AMP-forming), EC 6.1.1.7
   H(+) + diphosphate(3-) + AMP + Ala-tRNA(Ala) <=> ATP + L-alanine zwitterion + tRNA(Ala)  (intracellular)
   Genes: Astex_2503 or MetaCyc_GJ7A_2532_MONOMER

20. L-Lysine:tRNALys ligase (AMP-forming), EC 6.1.1.6
   H(+) + ATP + L-lysinium(1+) + MNXM95609 <=> diphosphate(3-) + AMP + L-lysyl-tRNA(Lys)  (intracellular)
   Genes: Astex_2629 or MetaCyc_GJ7A_2665_MONOMER

21. L-Leucine:tRNA(Leu) ligase (AMP-forming), EC 6.1.1.4
   H(+) + diphosphate(3-) + AMP + Leu-tRNA(Leu) <=> L-leucine zwitterion + ATP + tRNA(Leu)  (intracellular)
   Genes: Astex_0134 or MetaCyc_GJ7A_134_MONOMER

22. L-Threonine:tRNA(Thr) ligase (AMP-forming), EC 6.1.1.3
   H(+) + diphosphate(3-) + AMP + L-threonyl-tRNA(Thr) <=> L-threonine zwitterion + ATP + tRNA(Thr)  (intracellular)
   Genes: Astex_1758 or MetaCyc_GJ7A_1780_MONOMER

23. L-Tryptophan -tRNA(Trp) ligase (AMP-forming), EC 6.1.1.2
   H(+) + diphosphate(3-) + AMP + L-tryptophyl-tRNA(Trp) <=> ATP + tRNA(Trp) + L-tryptophan zwitterion  (intracellular)
   Genes: Astex_0023 or MetaCyc_GJ7A_23_MONOMER

24. L-Tyrosine:tRNA(Tyr) ligase (AMP-forming), EC 6.1.1.1
   H(+) + diphosphate(3-) + AMP + L-tyrosyl-tRNA(Tyr) <=> ATP + L-tyrosine zwitterion + tRNA(Tyr)  (intracellular)
   Genes: Astex_2756 or MetaCyc_GJ7A_2798_MONOMER

25. L-proline:tRNA(Pro) ligase (AMP-forming), EC 6.1.1.15
   H(+) + diphosphate(3-) + AMP + L-prolyl-tRNA(Pro) <=> L-proline + ATP + tRNA(Pro)  (intracellular)
   Genes: Astex_2839 or MetaCyc_GJ7A_2887_MONOMER

26. L-Glutamate:tRNA(Gln) ligase (AMP-forming), EC 6.1.1.24
   H(+) + ATP + tRNA(Gln) + L-glutamate <=> diphosphate(3-) + AMP + L-glutamyl-tRNA(Glu)  (intracellular)
   Genes: MetaCyc_GJ7A_585_MONOMER